Biotin metabolism in Salmonella enterica subsp enterica serovar Newport str CVM 19470
Subsystem of AGORA2 Salmonella enterica subsp enterica serovar Newport str CVM 19470, a genome-scale metabolic model of Salmonella enterica subsp enterica serovar Newport str CVM 19470, version 2.01. It holds 19 reactions and 13 genes.

reaction | equation | compartment | EC | gene rule | PMID
8-amino-7-oxononanoate synthase | L-alanine + H+ + Pimeloyl-CoA <-> 8-Amino-7-oxononanoate + CO2 + CoA | cytosol | 2.3.1.47 | - | -
adenosylmethionine-8-amino-7-oxononanoate transaminase | 8-Amino-7-oxononanoate + S-Adenosyl-L-methionine <-> S-Adenosyl-4-methylthio-2-oxobutanoate + 7,8-Diaminononanoate | cytosol | 2.6.1.62 | 858312.3.2967.peg | -
dethiobiotin synthase | ATP + CO2 + 7,8-Diaminononanoate -> ADP + Dethiobiotin + 3 H+ + phosphate | cytosol | 6.3.3.3 | 858312.3.2962.peg or 858312.3.3576.peg | -
Biotin synthase | S-Adenosyl-L-methionine + Dethiobiotin + Sulfur -> Biotin + 5-Deoxyadenosine + H+ + L-methionine | cytosol | 2.8.1.6 | 858312.3.2966.peg | -
Biotin-amide amidohydrolase | Biotin amide + H2O <-> Biotin + Ammonium | cytosol | - | WP_000800208.1 or SEEN470_RS45600 | -
Biotin sulfoxide reductase | d-biotin d-sulfoxide + H+ + NADH -> Biotin + H2O + NAD+ | cytosol | 1.-.-.- | WP_000148465.1 or SEEN470_RS31005 | -
Biotin sulfoxide reductase | d-biotin d-sulfoxide + H+ + NADPH -> Biotin + H2O + NADP+ | cytosol | 1.-.-.- | SEEN470_RS31005 or WP_000148465.1 | -
biotin-carboxyl-carrier-protein:carbon-dioxide ligase (ADP-forming) | Holocarboxylase (biotin covalent bound to Lys residue of apoC) + ATP + Bicarbonate -> ADP + Carboxybiotin-carboxyl-carrier protein + H+ + phosphate | cytosol | - | (SEEN470_RS44460 and SEEN470_RS42445 and unknown gene and SEEN470_RS42440) or WP_000815601.1 | -
Biotinidase (Biotin) | Biocytin + H2O -> Biotin + L-lysine | cytosol | 3.5.1.12 | SEEN470_RS45600 or WP_000800208.1 | -
Malonyl-CoA methyltransferase BioC | S-Adenosyl-L-methionine + Malonyl-CoA -> S-Adenosyl-L-homocysteine + Malonyl-CoA methyl ester | cytosol | 2.1.1.197 | - | -
Malonyl-CoA condensation catalyzed by FabH | H+ + Malonyl-[acyl-carrier protein] + Malonyl-CoA methyl ester -> 3-ketoglutaryl-ACP methyl ester + CO2 + CoA | cytosol | - | - | -
3-ketoacyl-ACP-reductase (FabG) | 3-ketoglutaryl-ACP methyl ester + H+ + NADPH -> 3-hydroxyglutaryl-ACP methyl ester + NADP+ | cytosol | - | - | -
3-hydroxyacyl-ACP-dehydratase (FabZ) | 3-hydroxyglutaryl-ACP methyl ester -> Enoylglutaryl-ACP methyl ester + H2O | cytosol | - | - | -
Enoyl-ACP-reductase (FabI) | Enoylglutaryl-ACP methyl ester + H+ + NADPH -> Glutaryl-ACP methyl ester + NADP+ | cytosol | - | - | -
Glutaryl-ACP condensation catalyzed by FabB or FabF | Glutaryl-ACP methyl ester + H+ + Malonyl-[acyl-carrier protein] -> 3-ketopimeloyl-ACP methyl ester + acyl carrier protein + CO2 | cytosol | - | - | -
3-ketoacyl-ACP-reductase (FabG) | 3-ketopimeloyl-ACP methyl ester + H+ + NADPH -> 3-hydroxypimeloyl-ACP methyl ester + NADP+ | cytosol | - | - | -
3-hydroxyacyl-ACP-dehydratase (FabZ) | 3-hydroxypimeloyl-ACP methyl ester -> Enoylpimeloyl-ACP methyl ester + H2O | cytosol | - | - | -
Enoyl-ACP-reductase (FabI) | Enoylpimeloyl-ACP methyl ester + H+ + NADPH -> NADP+ + Pimeloyl-ACP methyl ester | cytosol | - | - | -
Cleavage of ester from pimeloyl-ACP methyl ester (BioH) | H2O + Pimeloyl-ACP methyl ester -> H+ + methanol + Pimeloyl-ACP | cytosol | 3.1.1.85 | 858312.3.1309_4.peg | -

Genes: 858312.3.2967.peg, WP_000800208.1, SEEN470_RS45600, WP_000148465.1, SEEN470_RS31005, SEEN470_RS44460, SEEN470_RS42445, SEEN470_RS42440, WP_000815601.1, 858312.3.2966.peg, 858312.3.2962.peg, 858312.3.3576.peg, 858312.3.1309_4.peg